A KEGG organism pathway
Organism: Bifidobacterium animalis subsp. lactis CNCM I-2494 (Prokaryotes > Bacteria > Actinomycetota > Bifidobacterium)
Derived from the reference map by orthology, which does not show that the pathway is active here.
Only part of this genome's gene assignments is listed here.

Reactions:
- L-Leucine <=> 4-Methyl-2-oxopentanoate. L-Leucine + 2-Oxoglutarate <=> 4-Methyl-2-oxopentanoate + L-Glutamate (R01090, EC 2.6.1.42). Catalysed by branched-chain amino acid aminotransferase: BALAC2494_00183.
- Enzyme N6-(dihydrolipoyl)lysine => Enzyme N6-(lipoyl)lysine. Enzyme N6-(dihydrolipoyl)lysine + NAD+ <=> Enzyme N6-(lipoyl)lysine + NADH + H+ (R07618, EC 1.8.1.4). Catalysed by dihydrolipoyl dehydrogenase: BALAC2494_00423.
- Propanoyl-CoA => (S)-Methylmalonyl-CoA. ATP + Propanoyl-CoA + HCO3- <=> ADP + Orthophosphate + (S)-Methylmalonyl-CoA (R01859, EC 6.4.1.3). Catalysed by propionyl-CoA carboxylase beta subunit: BALAC2494_00813; acetyl-CoA/propionyl-CoA/long-chain acyl-CoA carboxylase, biotin carboxylase, biotin carboxyl carrier protein: BALAC2494_00814, BALAC2494_00982.
- L-Valine <=> 3-Methyl-2-oxobutanoic acid. L-Valine + 2-Oxoglutarate <=> 3-Methyl-2-oxobutanoic acid + L-Glutamate (R01214, EC 2.6.1.42). Catalysed by branched-chain amino acid aminotransferase: BALAC2494_00183.
- L-Isoleucine <=> (S)-3-Methyl-2-oxopentanoic acid. L-Isoleucine + 2-Oxoglutarate <=> (S)-3-Methyl-2-oxopentanoic acid + L-Glutamate (R02199, EC 2.6.1.42). Catalysed by branched-chain amino acid aminotransferase: BALAC2494_00183.

The pathway described above: Valine, leucine and isoleucine degradation - Bifidobacterium animalis subsp. lactis CNCM I-2494
KEGG pathway bnm00280
Class: Metabolism > Amino acid metabolism
